Pathway: Flagellar assembly - Bacillus thuringiensis serovar kurstaki HD-1
KEGG pathway bthi02040
Organism: Bacillus thuringiensis serovar kurstaki HD-1 (Prokaryotes > Bacteria > Bacilli > Bacillus)
Genes are placed on KEGG's reference pathway by orthology. The organism may not use every step.
Class: Cellular Processes > Cell motility

Genes
  fliE (BTK_09540): flagellar hook-basal body protein FliE [K02408]
  fliF (BTK_09545): flagellar MS-ring protein [K02409]
  fliG (BTK_09550): flagellar motor switch protein G [K02410]
  fliH (BTK_09555): flagellar assembly protein H [K02411]
  fliI (BTK_09560): flagellum-specific ATP synthase [K02412; EC 7.4.2.8]
  fliM (BTK_09635): flagellar motor switch protein FliM [K02416]
  BTK_09470: flagellar motor switch protein [K02417]
  BTK_09630: flagellar motor switch protein [K02417]
  BTK_09640: flagellar motor switch protein [K02417]
  fliP (BTK_09650): flagellar biosynthesis protein FliP [K02419]
  fliQ (BTK_09655): flagellar biosynthesis protein FliQ [K02420]
  fliR (BTK_09660): flagellar biosynthesis protein FliR [K02421]
  flhA (BTK_09670): flagellar biosynthesis protein FlhA [K02400]
  flhB (BTK_09665): flagellar biosynthesis protein FlhB [K02401]
  flgB (BTK_09530): flagellar basal body rod protein FlgB [K02387]
  flgC (BTK_09535): flagellar basal body rod protein FlgC [K02388]
  flgD (BTK_09575): flagellar basal body rod modification protein [K02389]
  flgE (BTK_09580): flagellar hook protein FlgE [K02390]
  flgG (BTK_09680): flagellar basal body rod protein FlgG [K02392]
  flgK (BTK_09505): flagellar hook-associated protein FlgK [K02396]
  flgL (BTK_09510): flagellar hook-associated protein FlgL [K02397]
  BTK_09605: flagellin [K02406]
  BTK_09610: flagellin domain-containing protein [K02406]
  BTK_09615: flagellin domain-containing protein [K02406]
  BTK_09620: flagellin domain-containing protein [K02406]
  fliD (BTK_09515): flagellar capping protein [K02407]
  BTK_09520: flagellar protein FliS [K02422]
  BTK_09450: flagellar motor protein MotP [K02556]
  BTK_23685: flagellar motor protein MotA [K02556]
  BTK_09455: flagellar motor protein MotS [K02557]
  motB (BTK_23680): flagellar motor protein MotB [K02557]
  BTK_04910: amino acid ABC transporter amino acid-binding protein [K02424]
  BTK_22645: RNA polymerase sigma factor RpoD [K03086]
  BTK_27120: RNA polymerase factor sigma-54 [K03092]
